# Rhamnolipid Biosynthesis RL(14:1(3-OH,5Z)/16:1(3-OH,9Z)) (PW123751)

Organism: Pseudomonas aeruginosa
Category: Metabolic

## Summary
Rhamnolipids (RL) consist of a fatty acyl moiety composed of a 3-(3-hydroxyalkanoyloxy)alkaloid acid (HAA) and a sugar moiety composed of one or two rhamnose sugars. Rhamnolipids function as surfactants and virulence factors and are involved in biofilm formation and cell motility. The rhamnose sugar component is produced via the dTDP-L-rhamnose biosynthetic pathway which forms dTDP-L-rhamnose from glucose 6-phosphate (G6P) in five steps. First, glucose 6-phosphate is converted into glucose 1-phosphate (G1P) via the enzyme phosphoglucomutase (AlgC). Second, glucose 1-phosphate is converted into dTDP-D-glucose via the enzyme glucose-1-phosphate thymidylyltransferase (RmlA). Third, dTDP-D-glucose is converted into dTDP-4-dehydro-6-deoxy-D-glucose via the enzyme dTDP-glucose 4,6-dehydratase (RmlB). Fourth, dTDP-4-dehydro-6-deoxy-D-glucose is converted into dTDP-4-dehydro-L-rhamnose via the enzyme dTDP-4-dehydrorhamnose 3,5-epimerase (RmlC). Fifth, dTDP-4-dehydro-L-rhamnose is converted into dTDP-L-rhamnose via the enzyme dTDP-4-dehydrorhamnose reductase (RmlD). The HAA component is synthesized from 3-hydroxyacyl-[acyl-carrier protein] diverted from fatty acid biosynthesis via the enzyme 3-(3-hydroxydecanoyloxy)decanoate synthase (RhIA). The final step in rhamnolipid biosynthesis is the formation of the glycosidic link between the rhamnose sugar component and the HAA component. This is accomplished by two rhamnosyltransferases (RhlB and RhlC) which catalyze sequential glycosyl transfer reactions to first form mono-rhamnolipids (via RhIB) and then di-rhamnolipids (via RhIC). RHlA, RHlB, and RHlC are associated with the inner membrane.

## Reactions among these elements
1. 2 (3R)-3-Hydroxyacyl-[acyl-carrier protein]  + Water => HAA(14:1(3-OH,5Z)/16:1(3-OH,9Z)) + Hydrogen Ion + 2 [Acyl-carrier protein]; enzyme: Rhamnosyltransferase subunit A (rhlA)
2. Glucose 6-phosphate <=> Glucose 1-phosphate; enzyme: Phosphomannomutase/phosphoglucomutase (algC)
3. Thymidine 5'-triphosphate + Glucose 1-phosphate => dTDP-D-glucose + Pyrophosphate; enzyme: Glucose-1-phosphate thymidylyltransferase
4. dTDP-D-glucose => dTDP-4-dehydro-6-deoxy-D-glucose + Water; enzyme: dTDP-glucose 4,6-dehydratase
5. dTDP-4-dehydro-6-deoxy-D-glucose <=> dTDP-4-dehydro-β-L-rhamnose; enzyme: dTDP-4-dehydrorhamnose 3,5-epimerase (rmlC)
6. dTDP-4-dehydro-β-L-rhamnose + NADPH + Hydrogen Ion => NADP + dTDP-β-L-rhamnose; enzyme: dTDP-4-Dehydrorhamnose reductase, dTDP-4-dehydrorhamnose reductase

## Proteins
Phosphomannomutase/phosphoglucomutase (algC, P26276); dTDP-4-dehydrorhamnose 3,5-epimerase (rmlC, Q7AYQ8); dTDP-4-dehydrorhamnose 3,5-epimerase (rmlC, Q9HU21); 3-(3-Hydroxydecanoyloxy)decanoate synthase (rhlA, Q51559); Glucose-1-phosphate thymidylyltransferase; dTDP-glucose 4,6-dehydratase; dTDP-4-dehydrorhamnose reductase; Rhamnosyltransferase chain B; Rhamnosyltransferase 2

## Genes in the diagram
rmlA, rmlB, rmlD, rhlB, rhlC

## Metabolites
(3R)-3-Hydroxyacyl-[acyl-carrier protein] ; [ACP]; [Acyl-carrier protein]; diRL(14:1(3-OH,5Z)/16:1(3-OH,9Z)); dTDP-4-dehydro-6-deoxy-D-glucose; dTDP-4-dehydro-β-L-rhamnose; dTDP-D-glucose; dTDP-β-L-rhamnose; Fatty acid; Glucose 1-phosphate; Glucose 6-phosphate; HAA(14:1(3-OH,5Z)/16:1(3-OH,9Z)); Hydrogen Ion; Magnesium; monoRL(14:1(3-OH,5Z)/16:1(3-OH,9Z)); NAD; NADP; NADPH; Pyrophosphate; Thymidine 5'-triphosphate; Water

## References
PMID 16160828, PMID 10521708, PMID 30919102, PMID 28599506, PMID 18326581